AGORA2 Escherichia coli KTE127: Pyrimidine synthesis
Organism: Escherichia coli KTE127
23 reactions and 21 genes.

- 2 ATP + L-glutamine + H2O + Bicarbonate → 2 ADP + Carbamoyl phosphate + L-glutamate + 2 H+ + phosphate in the cytosol. Carbamoyl-Phosphate Synthase (Glutamine-Hydrolysing) (EC 6.3.5.5), encoded by 1182714.3.795_4.peg or 1182714.3.796_1.peg.
- L-aspartate + Carbamoyl phosphate → N-Carbamoyl-L-aspartate + H+ + phosphate in the cytosol. aspartate carbamoyltransferase (EC 2.1.3.2), encoded by 1182714.3.535_5.peg.
- (S)-dihydroorotate + H2O ⇌ N-Carbamoyl-L-aspartate + H+ in the cytosol. Dihydroorotase (EC 3.5.2.3), encoded by 1182714.3.1917_6.peg.
- ATP + L-glutamine + H2O + UTP → ADP + CTP + L-glutamate + 2 H+ + phosphate in the cytosol. CTP Synthase (Glutamine) (EC 6.3.4.2), encoded by 1182714.3.3905_19.peg.
- (S)-dihydroorotate + Ubiquinone-8 → Orotate + Ubiquinol-8 in the cytosol. dihydoorotic acid dehydrogenase (quinone8) (EC 1.3.5.2), encoded by 1182714.3.1810_7.peg.
- Orotate + 5-Phospho-alpha-D-ribose 1-diphosphate → Orotidine 5-phosphate + Diphosphate in the cytosol. Orotidine-5-phosphate pyrophosphate phosphoribosyltransferase (EC 2.4.2.10), encoded by 1182714.3.4957_13.peg.
- H+ + Orotidine 5-phosphate → CO2 + UMP in the cytosol. Orotidine-5-Phosphate Decarboxylase (EC 4.1.1.23), encoded by 1182714.3.2278_14.peg.
- (S)-dihydroorotate + Menaquinone 8 → Menaquinol 8 + Orotate in the cytosol. dihydroorotic acid (menaquinone-8) (EC 1.3.5.2), encoded by 1182714.3.1810_7.peg.
- ATP + Uridine → ADP + H+ + UMP in the cytosol. Uridine Kinase (ATP:Uridine) (EC 2.7.1.213, 2.7.1.48), encoded by A1YE_RS08985 or WP_001295424.1 or (A1YE_RS05510 or WP_000808352.1).
- Cytidine + dCTP → CMP + dCDP + H+ in the cytosol. cytidine kinase (dCTP:Cytidine) (EC 2.7.1.48), encoded by A1YE_RS08985 or (A1YE_RS05510 or WP_000808352.1).
- Cytidine + dUTP → CMP + dUDP + H+ in the cytosol. cytidine kinase (dUTP:Cytidine) (EC 2.7.1.48), encoded by A1YE_RS08985 or (A1YE_RS05510 or WP_000808352.1).
- Cytidine + dATP → CMP + dADP + H+ in the cytosol. cytidine kinase (dATP:Cytidine) (EC 2.7.1.48), encoded by A1YE_RS08985 or (WP_000808352.1 or A1YE_RS05510).
- Cytidine + dGTP → CMP + dGDP + H+ in the cytosol. cytidine kinase (dGTP:Cytidine) (EC 2.7.1.48), encoded by A1YE_RS08985 or (WP_000808352.1 or A1YE_RS05510).
- Cytidine + dTTP → CMP + dTDP + H+ in the cytosol. cytidine kinase (dTTP:Cytidine) (EC 2.7.1.48), encoded by A1YE_RS08985 or (WP_000808352.1 or A1YE_RS05510).
- GTP + Uridine → GDP + H+ + UMP in the cytosol. uridine kinase (GTP:Uridine) (EC 2.7.1.48), encoded by A1YE_RS08985 or WP_001295424.1 or (A1YE_RS05510 or WP_000808352.1).
- ITP(3-) + Uridine → H+ + IDP(3-) + UMP in the cytosol. uridine kinase (ITP:Uridine) (EC 2.7.1.48), encoded by A1YE_RS08985 or WP_001295424.1 or (WP_000808352.1 or A1YE_RS05510).
- Uridine + UTP → H+ + UDP + UMP in the cytosol. uridine kinase (UTP:Uridine) (EC 2.7.1.48), encoded by A1YE_RS08985 or (A1YE_RS05510 or WP_000808352.1).
- dCTP + Uridine → dCDP + H+ + UMP in the cytosol. uridine kinase (dCTP:Uridine) (EC 2.7.1.48), encoded by A1YE_RS08985 or (A1YE_RS05510 or WP_000808352.1).
- dUTP + Uridine → dUDP + H+ + UMP in the cytosol. uridine kinase (dUTP:Uridine) (EC 2.7.1.48), encoded by A1YE_RS08985 or (A1YE_RS05510 or WP_000808352.1).
- dATP + Uridine → dADP + H+ + UMP in the cytosol. uridine kinase (dATP:Uridine) (EC 2.7.1.48), encoded by A1YE_RS08985 or (A1YE_RS05510 or WP_000808352.1).
- dGTP + Uridine → dGDP + H+ + UMP in the cytosol. uridine kinase (dGTP:Uridine) (EC 2.7.1.48), encoded by A1YE_RS08985 or (A1YE_RS05510 or WP_000808352.1).
- dTTP + Uridine → dTDP + H+ + UMP in the cytosol. uridine kinase (dTTP:Uridine) (EC 2.7.1.48), encoded by A1YE_RS08985 or (A1YE_RS05510 or WP_000808352.1).
- alpha-D-Ribose 5-phosphate + uracil ⇌ H2O + Pseudouridine 5-phosphate in the cytosol. yUMP synthetase (EC 4.2.1.70), encoded by (A1YE_RS03115 and A1YE_RS07760) or (A1YE_RS08415 and (A1YE_RS14910 or WP_000846342.1) and A1YE_RS20240 and A1YE_RS06495 and A1YE_RS14350 and A1YE_RS13430).

Genes: 1182714.3.535_5.peg, 1182714.3.795_4.peg, 1182714.3.796_1.peg, 1182714.3.3905_19.peg, 1182714.3.1810_7.peg, 1182714.3.1917_6.peg, 1182714.3.2278_14.peg, 1182714.3.4957_13.peg, A1YE_RS08985, WP_001295424.1, A1YE_RS05510, WP_000808352.1, A1YE_RS03115, A1YE_RS07760, A1YE_RS08415, A1YE_RS14910, WP_000846342.1, A1YE_RS20240, A1YE_RS06495, A1YE_RS14350, A1YE_RS13430